Fatty acid activation in an organism or community that the file does not name
Subsystem of LF_bin_16_pep (JianfengLiu1/Biohydrogen_GEMs_iMeta), a genome-scale metabolic model of an organism or community that the file does not name. It holds 3 reactions and 1 gene.
The model file names no subsystems; reactions are grouped by the subsystem or pathway that their identifiers have in BiGG, VMH, KEGG or MetaCyc, so a group may be only a fragment of its pathway.

1. Fatty acid  CoA ligase  hexadecanoate (FACOAL160), EC 6.2.1.3
   ATP + CoA + Hexadecanoate (n-C16:0) => AMP + Palmitoyl-CoA (n-C16:0CoA) + Diphosphate  (cytosol)
   Genes: LF_bin_16_GM001448

2. Fatty acid  CoA ligase  hexadecenoate (FACOAL161)
   ATP + CoA + Hexadecenoate (n-C16:1) => AMP + Hexadecenoyl-CoA (n-C16:1CoA) + Diphosphate  (cytosol)
   Genes: LF_bin_16_GM001448

3. Fatty acid  CoA ligase  octadecenoate (FACOAL181)
   ATP + CoA + Octadecenoate (n-C18:1) => AMP + Octadecenoyl-CoA (n-C18:1CoA) + Diphosphate  (cytosol)
   Genes: LF_bin_16_GM001448